Folate biosynthesis - Colwellia sp. PAMC 20917
KEGG pathway coz00790
Organism: Colwellia sp. PAMC 20917 (Prokaryotes > Bacteria > other Gammaproteobacteria > Colwellia)
Genes are placed on KEGG's reference pathway by orthology. The organism may not use every step.
Class: Metabolism > Metabolism of cofactors and vitamins

[Tetrahydrofolate biosynthesis, GTP => THF (module M00126, complete in this genome)]
(1) GTP => Formamidopyrimidine nucleoside triphosphate. GTP + H2O <=> Formamidopyrimidine nucleoside triphosphate (R00428, EC 3.5.4.16). Catalysed by GTP cyclohydrolase IA: A3Q34_04765; GTP cyclohydrolase IB: A3Q34_11590.
(2) Formamidopyrimidine nucleoside triphosphate => 2,5-Diaminopyrimidine nucleoside triphosphate. Formamidopyrimidine nucleoside triphosphate + H2O <=> 2,5-Diaminopyrimidine nucleoside triphosphate + Formate (R05046, EC 3.5.4.16). Catalysed by GTP cyclohydrolase IA: A3Q34_04765; GTP cyclohydrolase IB: A3Q34_11590.
(3) 2,5-Diaminopyrimidine nucleoside triphosphate <=> 2,5-Diamino-6-(5'-triphosphoryl-3',4'-trihydroxy-2'-oxopentyl)-amino-4-oxopyrimidine (R05048, EC 3.5.4.16). Catalysed by GTP cyclohydrolase IA: A3Q34_04765; GTP cyclohydrolase IB: A3Q34_11590.
(4) 2,5-Diamino-6-(5'-triphosphoryl-3',4'-trihydroxy-2'-oxopentyl)-amino-4-oxopyrimidine => 7,8-Dihydroneopterin 3'-triphosphate. 7,8-Dihydroneopterin 3'-triphosphate + H2O <=> 2,5-Diamino-6-(5'-triphosphoryl-3',4'-trihydroxy-2'-oxopentyl)-amino-4-oxopyrimidine (R04639, EC 3.5.4.16). Catalysed by GTP cyclohydrolase IA: A3Q34_04765; GTP cyclohydrolase IB: A3Q34_11590.
(5) 7,8-Dihydroneopterin 3'-triphosphate => Dihydroneopterin phosphate. Reaction R04638. No gene is listed for this step.
(6) Dihydroneopterin phosphate => 7,8-Dihydroneopterin. Reaction R04621. No gene is listed for this step.
- Alternative to steps 5-6: 7,8-Dihydroneopterin 3'-triphosphate => 7,8-Dihydroneopterin. 7,8-Dihydroneopterin 3'-triphosphate + 3 H2O <=> 7,8-Dihydroneopterin + 3 Orthophosphate (R04620, EC 3.1.3.1). Catalysed by alkaline phosphatase: A3Q34_00390, A3Q34_19275.
(7) 7,8-Dihydroneopterin => 6-(Hydroxymethyl)-7,8-dihydropterin. 7,8-Dihydroneopterin <=> Glycolaldehyde + 6-(Hydroxymethyl)-7,8-dihydropterin (R03504, EC 4.1.2.25). Catalysed by 7,8-dihydroneopterin aldolase/epimerase/oxygenase: A3Q34_07790.
(8) 6-(Hydroxymethyl)-7,8-dihydropterin => 6-Hydroxymethyl-7,8-dihydropterin diphosphate. ATP + 6-(Hydroxymethyl)-7,8-dihydropterin <=> AMP + 6-Hydroxymethyl-7,8-dihydropterin diphosphate (R03503, EC 2.7.6.3). Catalysed by 2-amino-4-hydroxy-6-hydroxymethyldihydropteridine diphosphokinase: A3Q34_07785, A3Q34_11680.
(9) From the product of step 7: 6-(Hydroxymethyl)-7,8-dihydropterin => Dihydropteroate. 6-(Hydroxymethyl)-7,8-dihydropterin + 4-Aminobenzoate <=> Dihydropteroate + H2O (R03066, EC 2.5.1.15). Catalysed by dihydropteroate synthase: folP (A3Q34_01990).
(10) From the product of step 8: 6-Hydroxymethyl-7,8-dihydropterin diphosphate => Dihydropteroate. 6-Hydroxymethyl-7,8-dihydropterin diphosphate + 4-Aminobenzoate <=> Diphosphate + Dihydropteroate (R03067, EC 2.5.1.15). Catalysed by dihydropteroate synthase: folP.
(11) Dihydropteroate => Dihydrofolate. ATP + Dihydropteroate + L-Glutamate <=> ADP + Orthophosphate + Dihydrofolate (R02237, EC 6.3.2.12, 6.3.2.17). Catalysed by dihydrofolate synthase / folylpolyglutamate synthase: A3Q34_04585.
(12) Dihydrofolate <=> Tetrahydrofolate. Tetrahydrofolate + NAD+ <=> Dihydrofolate + NADH + H+ (R00936, EC 1.5.1.3). Catalysed by dihydrofolate reductase: A3Q34_12990. Alternatively: Tetrahydrofolate + NADP+ <=> Dihydrofolate + NADPH + H+ (R00939, EC 1.5.1.3). Catalysed by dihydrofolate reductase: A3Q34_12990.

[PreQ1 biosynthesis, GTP => 7-Aminomethyl-7-deazaguanine (module M00988, complete in this genome)]
(1) GTP => Formamidopyrimidine nucleoside triphosphate. Reaction R00428 (A3Q34_04765, A3Q34_11590), as in step 1 of module M00126.
(2) Formamidopyrimidine nucleoside triphosphate => 2,5-Diaminopyrimidine nucleoside triphosphate. Reaction R05046 (A3Q34_04765, A3Q34_11590), as in step 2 of module M00126.
(3) 2,5-Diaminopyrimidine nucleoside triphosphate => 2,5-Diamino-6-(5'-triphosphoryl-3',4'-trihydroxy-2'-oxopentyl)-amino-4-oxopyrimidine. Reaction R05048 (A3Q34_04765, A3Q34_11590), as in step 3 of module M00126.
(4) 2,5-Diamino-6-(5'-triphosphoryl-3',4'-trihydroxy-2'-oxopentyl)-amino-4-oxopyrimidine => 7,8-Dihydroneopterin 3'-triphosphate. Reaction R04639 (A3Q34_04765, A3Q34_11590), as in step 4 of module M00126.
(5) 7,8-Dihydroneopterin 3'-triphosphate => 6-Carboxy-5,6,7,8-tetrahydropterin. 7,8-Dihydroneopterin 3'-triphosphate + H2O <=> 6-Carboxy-5,6,7,8-tetrahydropterin + Acetaldehyde + Triphosphate (R09959, EC 4.1.2.50). Catalysed by 6-pyruvoyltetrahydropterin/6-carboxytetrahydropterin synthase: A3Q34_04780.
(6) 6-Carboxy-5,6,7,8-tetrahydropterin => 7-Carboxy-7-carbaguanine. 6-Carboxy-5,6,7,8-tetrahydropterin <=> 7-Carboxy-7-carbaguanine + Ammonia (R10002, EC 4.3.99.3). Catalysed by 7-carboxy-7-deazaguanine synthase: A3Q34_04850, A3Q34_19345.
(7) 7-Carboxy-7-carbaguanine => 7-Cyano-7-carbaguanine. 2 ATP + Ammonia + 7-Carboxy-7-carbaguanine <=> 2 AMP + 2 Diphosphate + 7-Cyano-7-carbaguanine (R09978, EC 6.3.4.20). Catalysed by 7-cyano-7-deazaguanine synthase: A3Q34_04800, A3Q34_19340.
(8) 7-Cyano-7-carbaguanine => 7-Aminomethyl-7-carbaguanine. 7-Aminomethyl-7-carbaguanine + 2 NADP+ <=> 7-Cyano-7-carbaguanine + 2 NADPH + 2 H+ (R07605, EC 1.7.1.13). Catalysed by 7-cyano-7-deazaguanine reductase: queF (A3Q34_15935).

[Molybdenum cofactor biosynthesis, GTP => molybdenum cofactor (module M00880, complete in this genome)]
(1) GTP => (8S)-3',8-Cyclo-7,8-dihydroguanosine 5'-triphosphate. GTP + S-Adenosyl-L-methionine + Reduced acceptor <=> (8S)-3',8-Cyclo-7,8-dihydroguanosine 5'-triphosphate + 5'-Deoxyadenosine + L-Methionine + Acceptor (R09394, EC 4.1.99.22). Catalysed by GTP 3',8-cyclase: moaA (A3Q34_07680).
(2) (8S)-3',8-Cyclo-7,8-dihydroguanosine 5'-triphosphate => Precursor Z. (8S)-3',8-Cyclo-7,8-dihydroguanosine 5'-triphosphate + H2O <=> Precursor Z + Diphosphate (R11372, EC 4.6.1.17). Catalysed by cyclic pyranopterin monophosphate synthase: moaC (A3Q34_07665).
(3) Precursor Z => Molybdopterin. Precursor Z + 2 Thiocarboxy-[sulfur-carrier protein] <=> Molybdopterin + 2 Sulfur-carrier protein (R09395, EC 2.8.1.12). Catalysed by molybdopterin synthase catalytic subunit: A3Q34_07655.
(4) Molybdopterin => Adenylated molybdopterin. ATP + Molybdopterin <=> Diphosphate + Adenylated molybdopterin (R09726, EC 2.7.7.75). Catalysed by molybdopterin adenylyltransferase: A3Q34_07670.
(5) Adenylated molybdopterin => Molybdoenzyme molybdenum cofactor. Adenylated molybdopterin + Molybdate <=> Molybdoenzyme molybdenum cofactor + AMP + H2O (R09735, EC 2.10.1.1). Catalysed by molybdopterin molybdotransferase: A3Q34_07685.

[Further reactions]
- GTP => 2,5-Diamino-6-(5-phospho-D-ribosylamino)pyrimidin-4(3H)-one. GTP + 4 H2O <=> Formate + 2,5-Diamino-6-(5-phospho-D-ribosylamino)pyrimidin-4(3H)-one + 2 Orthophosphate (R00425, EC 3.5.4.25). Catalysed by GTP cyclohydrolase II: A3Q34_01605; 3,4-dihydroxy 2-butanone 4-phosphate synthase / GTP cyclohydrolase II: A3Q34_13710.
- 7,8-Dihydroneopterin 3'-triphosphate => 6-Pyruvoyltetrahydropterin. 7,8-Dihydroneopterin 3'-triphosphate <=> 6-Pyruvoyltetrahydropterin + Triphosphate (R04286, EC 4.2.3.12). Catalysed by 6-pyruvoyltetrahydropterin/6-carboxytetrahydropterin synthase: A3Q34_04780.
- 7,8-Dihydroneopterin => 7,8-Dihydroxanthopterin. 7,8-Dihydroneopterin + Oxygen <=> 7,8-Dihydroxanthopterin + Formate + Glycolaldehyde (R11037, EC 1.13.11.81). Catalysed by 7,8-dihydroneopterin aldolase/epimerase/oxygenase: A3Q34_07790.
- 7,8-Dihydroneopterin <=> 7,8-Dihydromonapterin (R11073, EC 5.1.99.8). Catalysed by 7,8-dihydroneopterin aldolase/epimerase/oxygenase: A3Q34_07790.
- Dihydrofolate <=> Folate. Dihydrofolate + NAD+ <=> Folate + NADH + H+ (R02235, EC 1.5.1.3). Catalysed by dihydrofolate reductase: A3Q34_12990.
- Folate => Tetrahydrofolate. Tetrahydrofolate + 2 NAD+ <=> Folate + 2 NADH + 2 H+ (R00937, EC 1.5.1.3). Catalysed by dihydrofolate reductase: A3Q34_12990.
- Tetrahydrofolate <=> THF-L-glutamate. ATP + Tetrahydrofolate + L-Glutamate <=> ADP + Orthophosphate + THF-L-glutamate (R00942, EC 6.3.2.17). Catalysed by dihydrofolate synthase / folylpolyglutamate synthase: A3Q34_04585.
- Folate => Tetrahydrofolate. Tetrahydrofolate + 2 NADP+ <=> Folate + 2 NADPH + 2 H+ (R00940, EC 1.5.1.3). Catalysed by dihydrofolate reductase: A3Q34_12990.
- Dihydrofolate <=> Folate. Dihydrofolate + NADP+ <=> Folate + NADPH + H+ (R02236, EC 1.5.1.3). Catalysed by dihydrofolate reductase: A3Q34_12990.
- Tetrahydrobiopterin => 4a-Hydroxytetrahydrobiopterin. L-Phenylalanine + Tetrahydrobiopterin + Oxygen <=> L-Tyrosine + 4a-Hydroxytetrahydrobiopterin (R07211, EC 1.14.16.1). Catalysed by phenylalanine-4-hydroxylase: phhA (A3Q34_03565).
- 4a-Hydroxytetrahydrobiopterin => Dihydrobiopterin. 4a-Hydroxytetrahydrobiopterin <=> Dihydrobiopterin + H2O (R04734, EC 4.2.1.96). Catalysed by 4a-hydroxytetrahydrobiopterin dehydratase: A3Q34_03560.
- 7,8-Dihydrobiopterin => Tetrahydrobiopterin. Tetrahydrobiopterin + NADP+ <=> 7,8-Dihydrobiopterin + NADPH + H+ (R11765, EC 1.5.1.3). Catalysed by dihydrofolate reductase: A3Q34_12990.
- Molybdoenzyme molybdenum cofactor => Guanylyl molybdenum cofactor. Molybdoenzyme molybdenum cofactor + GTP <=> Guanylyl molybdenum cofactor + Diphosphate (R11581, EC 2.7.7.77). Catalysed by molybdenum cofactor guanylyltransferase: A3Q34_07675.
- Molybdoenzyme molybdenum cofactor => Cytidylyl molybdenum cofactor. Molybdoenzyme molybdenum cofactor + CTP <=> Cytidylyl molybdenum cofactor + Diphosphate (R11582, EC 2.7.7.76). Catalysed by molybdenum cofactor cytidylyltransferase: A3Q34_09825.
- Chorismate => 4-Amino-4-deoxychorismate. Chorismate + L-Glutamine <=> 4-Amino-4-deoxychorismate + L-Glutamate (R01716, EC 2.6.1.85). Catalysed by para-aminobenzoate synthetase component II: A3Q34_12775; para-aminobenzoate synthetase component I: pabB (A3Q34_03180).
- 4-Amino-4-deoxychorismate => 4-Aminobenzoate. 4-Amino-4-deoxychorismate <=> 4-Aminobenzoate + Pyruvate (R05553, EC 4.1.3.38). Catalysed by 4-amino-4-deoxychorismate lyase: A3Q34_17455.
- THF-polyglutamate <=> THF-polyglutamate. ATP + THF-polyglutamate(n) + L-Glutamate <=> ADP + Orthophosphate + THF-polyglutamate(n+1) (R04241, EC 6.3.2.17). Catalysed by dihydrofolate synthase / folylpolyglutamate synthase: A3Q34_04585.

[Modules complete in this genome]
- Tetrahydrofolate biosynthesis, GTP => THF (M00126)
- Molybdenum cofactor biosynthesis, GTP => molybdenum cofactor (M00880)
- PreQ1 biosynthesis, GTP => 7-Aminomethyl-7-deazaguanine (M00988)
